P1_G5 (Mvgnu/glyclact): Alternate Carbon and Nitrogen source, Hydroxy proline metabolism
Organism: an organism or community that the file does not name
3 reactions and 2 genes.
The model file names no subsystems; reactions are grouped by the subsystem or pathway that their identifiers have in BiGG, VMH, KEGG or MetaCyc, so a group may be only a fragment of its pathway.

- Trans 4 Hydroxy L proline ⇌ Cis 4 Hydroxy D proline in the cytosol. 4 hydroxyproline epimerase, no gene assigned.
- Cis 4 Hydroxy D proline + 2 Ferricytochrome c C42H52FeN8O6S2 → 1 pyrroline 4 hydroxy 2 carboxylate + 2 Ferrocytochrome c C42H53FeN8O6S2 + H+ in the cytosol. Cis 4 hydroxy D proline oxidase, encoded by IMGEGHBA_04021.
- 1 pyrroline 4 hydroxy 2 carboxylate + H2O + H+ → 2 5 Dioxopentanoate + Ammonium in the cytosol. 1 Pyrroline 4 hydroxy 2 carboxylate aminohydrolase  decyclizing, encoded by IMGEGHBA_04341.

Genes: IMGEGHBA_04341, IMGEGHBA_04021